173.210 (emmamglass/PATHGENN): Chlorocyclohexane and chlorobenzene degradation
Organism: Leptospira interrogans
5 reactions and 5 genes.
The model file names no subsystems; reactions are grouped by the subsystem or pathway that their identifiers have in BiGG, VMH, KEGG or MetaCyc, so a group may be only a fragment of its pathway.
Gene identifiers with a prefix, such as lil:LA_1476, appear to be sequence matches in KEGG and can belong to other species.

reaction | equation | compartment | EC | gene rule | PMID
Chloroacetic acid halidohydrolase | Chloroacetic acid + H2O <-> Cl- + H+ + Glycolate | cytosol | 3.8.1.2, 3.8.1.3 | lil:LA_1476 or lic:LIC_13027 or sulz:C1J03_13380 or lil:LA_0080 | -
LINB2-RXN | 2,4,5-Trichloro-2,5-cyclohexadiene-1-ol + H2O <-> 2,5-Dichloro-2,5-cyclohexadiene-1,4-diol + H+ + Cl- | cytosol | 3.8.1.5 | rhoz:GXP67_10580 | -
1,3,4,6-Tetrachloro-1,4-cyclohexadiene chlorohydrolase | 1,3,4,6-Tetrachloro-1,4-cyclohexadiene + H2O <-> H+ + Cl- + 2,4,5-Trichloro-2,5-cyclohexadiene-1-ol | cytosol | 3.8.1.5 | rhoz:GXP67_10580 | -
beta-hexachlorocyclohexane halidohydrolase | beta-BHC + H2O <-> beta-2,3,4,5,6-Pentachlorocyclohexanol + H+ + Cl- | cytosol | 3.8.1.5 | rhoz:GXP67_10580 | -
beta-2,3,4,5,6-Pentachlorocyclohexanol halidohydrolase | H2O + beta-2,3,4,5,6-Pentachlorocyclohexanol <-> beta-2,3,5,6-Tetrachloro-1,4-cyclohexanediol + H+ + Cl- | cytosol | 3.8.1.5 | rhoz:GXP67_10580 | -